One subsystem of AGORA2 Escherichia coli 88 0221, a genome-scale metabolic model of Escherichia coli 88 0221, version 2.01: 33 reactions and 36 genes.

- 3-hydroxycinnamic acid + H+ + NADH + O2 => 2,3-dihydroxicinnamic acid + H2O + NAD+ in the cytosol. 3-hydroxycinnamate hydroxylase (EC 1.14.13.-), encoded by BD07_RS20695. MetaNetX MNXR156.
- 2,3-dihydroxicinnamic acid + O2 => H+ + 2-hydroxy-6-ketononatrienedioate in the cytosol. 2,3-dihydroxycinnamate 1,2-dioxygenase (EC 1.13.11.16), encoded by BD07_RS20690. MetaNetX MNXR1547.
- H2O + 2-hydroxy-6-ketononatrienedioate => Fumarate + H+ + 2-Oxopent-4-enoate in the cytosol. 2-hydroxy-6-ketononotrienedioate hydrolase (EC 3.7.1.14), encoded by BD07_RS20685. MetaNetX MNXR79300.
- H2O + 2-Oxopent-4-enoate => 4-Hydroxy-2-oxopentanoate in the cytosol. 2-oxopent-4-enoate hydratase (EC 4.2.1.80), encoded by BD07_RS20680 or WP_000160723.1. MetaNetX MNXR69594.
- 4-Hydroxy-2-oxopentanoate => Acetaldehyde + Pyruvate in the cytosol. 4-hydroxy-2-oxopentanoate aldolase (EC 4.1.3.39), encoded by (WP_001013525.1 or BD07_RS20670) or (BD07_RS20670 or WP_001013525.1). MetaNetX MNXR2997.
- 3-(3-hydroxy-phenyl)propionate + H+ + NADH + O2 => 3-(2,3-Dihydroxyphenyl)propanoate + H2O + NAD+ in the cytosol. 3-(3-hydroxy-phenyl)propionate hydroxylase (EC 1.14.13.-), encoded by BD07_RS20695. MetaNetX MNXR162.
- 3-(2,3-Dihydroxyphenyl)propanoate + O2 => H+ + 2-Hydroxy-6-oxonona-2,4-diene-1,9-dioate in the cytosol. 2,3-dihydroxypheylpropionate 1,2-dioxygenase (EC 1.13.11.16), encoded by BD07_RS20690. MetaNetX MNXR75896.
- H2O + 2-Hydroxy-6-oxonona-2,4-diene-1,9-dioate => H+ + 2-Oxopent-4-enoate + Succinate in the cytosol. 2-hydroxy-6-ketonona-2,4-dienedioic acid hydrolase (EC 3.7.1.-), encoded by BD07_RS20685. MetaNetX MNXR71753.
- D-Erythrose 4-phosphate + H2O + Phosphoenolpyruvate => 2-Dehydro-3-deoxy-D-arabino-heptonate 7-phosphate + phosphate in the cytosol. 3-deoxy-D-arabino-heptulosonate 7-phosphate synthetase (EC 4.1.2.15), encoded by unknown genes and (BD07_RS13090 or BD07_RS07960 or BD07_RS18805). MetaNetX MNXR1486.
- 2-Dehydro-3-deoxy-D-arabino-heptonate 7-phosphate => 3-Dehydroquinate + phosphate in the cytosol. 3-dehydroquinate synthase (EC 4.2.3.4), encoded by BD07_RS04430 or WP_000439863.1. MetaNetX MNXR1594.
- 3-Dehydroquinate => 3-Dehydroshikimate + H2O in the cytosol. 3-dehydroquinate dehydratase, irreversible (EC 4.2.1.10), encoded by BD07_RS13155. MetaNetX MNXR55233.
- 3-Dehydroshikimate + H+ + NADPH <=> NADP+ + Shikimate in the cytosol. shikimate dehydrogenase (EC 1.1.1.25), encoded by BD07_RS04840 or BD07_RS13160 or WP_000451254.1 or WP_000383479.1. MetaNetX MNXR55917.
- NAD+ + Shikimate <=> 3-Dehydroshikimate + H+ + NADH in the cytosol. shikimate:NAD+ 3-oxidoreductase, encoded by WP_000383479.1.
- ATP + Shikimate => ADP + H+ + Shikimate 5-phosphate in the cytosol. shikimate kinase (EC 2.7.1.71), encoded by 1005397.3.4160_1.peg. MetaNetX MNXR4842.
- Phosphoenolpyruvate + Shikimate 5-phosphate <=> 5-O-(1-Carboxyvinyl)-3-phosphoshikimate + phosphate in the cytosol. 3-phosphoshikimate 1-carboxyvinyltransferase (EC 2.5.1.19), encoded by 1005397.3.1276_6.peg. MetaNetX MNXR4464.
- 5-O-(1-Carboxyvinyl)-3-phosphoshikimate => chorismate + phosphate in the cytosol. chorismate synthase (EC 4.2.3.5), encoded by 1005397.3.3035.peg. MetaNetX MNXR1160.
- chorismate => Prephenate in the cytosol. chorismate mutase (EC 5.4.99.5), encoded by 1005397.3.3370_10_13.peg or 1005397.3.3371_10_23.peg. MetaNetX MNXR1159.
- L-Arogenate + 2-Oxoglutarate <=> L-glutamate + Prephenate in the cytosol. L-arogenate aminotransferase, encoded by BD07_RS05775 or WP_001303670.1.
- 2-Oxoglutarate + L-phenylalanine <=> L-glutamate + keto-phenylpyruvate in the cytosol. Phenylalanine Transaminase (EC 2.6.1.1, 2.6.1.42, 2.6.1.5, 2.6.1.57, 2.6.1.58, 2.6.1.9), encoded by 1005397.3.1296_16_21.peg or 1005397.3.1296_16_21.peg or 1005397.3.2630_20.peg or 1005397.3.4958_16.peg. Rhea 25155; KEGG R00694; MetaNetX MNXR102631.
- L-Arogenate + Oxaloacetate <=> L-aspartate + Prephenate in the cytosol. L-arogenate:2-oxoglutarate aminotransferase (EC 2.6.1.57), encoded by 1005397.3.1296_16_21.peg or 1005397.3.1296_16_21.peg or 1005397.3.2630_20.peg or 1005397.3.4958_16.peg. MetaNetX MNXR8691.
- H+ + Prephenate => CO2 + H2O + keto-phenylpyruvate in the cytosol. prephenate dehydratase (EC 4.2.1.51), encoded by 1005397.3.3370_10_13.peg. MetaNetX MNXR4404.
- NADP+ + Quinate <=> 3-Dehydroquinate + H+ + NADPH in the cytosol. L-quinate:NADP+ 3-oxidoreductase, encoded by WP_000383479.1.
- NAD+ + Quinate <=> 3-Dehydroquinate + H+ + NADH in the cytosol. Quinate:NAD+ 5-oxidoreductase, encoded by WP_000383479.1.
- H+ + Melilotate + NADH + O2 => 3-(2,3-Dihydroxyphenyl)propanoate + H2O + NAD+ in the cytosol. Melilotate 3-monooxygenase (EC 1.14.13.4), encoded by BD07_RS20695. MetaNetX MNXR7422.
- ATP + CoA + phenylacetate => AMP + phenylacetyl-CoA(4-) + Diphosphate in the cytosol. Phenylacetate Coenzyme A Ligase (EC 6.2.1.30), no gene assigned. Rhea 20959; KEGG R02539; MetaNetX MNXR102315.
- H2O + O2 + phenylacetyl-CoA(4-) => cis-dihydrodiol derivative of phenylacetyl-CoA in the cytosol. predicted multicomponent oxygenase/reductase subunit for phenylacetic acid degradation (EC 1.14.13.149), no gene assigned.
- CoA + cis-dihydrodiol derivative of phenylacetyl-CoA + H2O => Acetyl-CoA + 3-hydroxyadipyl-CoA in the cytosol. Beta-ketoadipyl-CoA thiolase (EC 2.3.1.16), no gene assigned.
- H+ + L-phenylalanine => CO2 + 2-phenylethanamine in the cytosol. L-Phenylalanine Carboxy-Lyase (EC 4.1.1.28, 4.1.1.53), encoded by BD07_RS01300 or WP_001005582.1. Rhea 19720; KEGG R00699; MetaNetX MNXR102650.
- H+ + NADH + O2 + Phenylpropanoate => cis-3-(3-carboxyethyl)-3,5-cyclohexadiene-1,2-diol + NAD+ in the cytosol. Phenylpropanoate Dioxygenase (EC 1.14.12.19), encoded by BD07_RS08230 or BD07_RS08225 or (BD07_RS0126250 and BD07_RS08215). MetaNetX MNXR4410.
- cis-3-(3-carboxyethyl)-3,5-cyclohexadiene-1,2-diol + NAD+ => 3-(2,3-Dihydroxyphenyl)propanoate + H+ + NADH in the cytosol. 2,3-dihydroxyphenylpropionate dehydrogenase (EC 1.3.1.87), encoded by BD07_RS08220. MetaNetX MNXR1582.
- L-phenylalanine <=> trans-Cinnamate + Ammonium in the cytosol. L-Phenylalanine ammonia-lyase, encoded by WP_001301840.1 or BD07_RS28030.
- trans-Cinnamate + H+ + NADH + O2 => cis-3-(3-carboxyethenyl)-3,5-cyclohexadiene-1,2-diol + NAD+ in the cytosol. Cinnamate dioxygenase (EC 1.14.12.19, 1.14.12.-), encoded by BD07_RS08230 or BD07_RS08225. MetaNetX MNXR1169.
- cis-3-(3-carboxyethenyl)-3,5-cyclohexadiene-1,2-diol + NAD+ => 2,3-dihydroxicinnamic acid + H+ + NADH in the cytosol. 2,3-dihydroxycinnamate dehydrogenase (EC 1.3.1.87), encoded by BD07_RS08220. MetaNetX MNXR1546.

Subsystem: Phenylalanine metabolism